NGalacModel (HelgeMonsson/MasterThesis): Transport
Organism: Escherichia coli str. K-12 substr. MG1655
4 reactions and 2 genes.
The model file names no subsystems; reactions are grouped by the subsystem or pathway that their identifiers have in BiGG, VMH, KEGG or MetaCyc, so a group may be only a fragment of its pathway.

- Periplasmic protein disulfide isomerase I (reduced) [periplasm] + Ubiquinone-8 [cytosol] -> Periplasmic protein disulfide isomerase I (oxidized) [periplasm] + Ubiquinol-8 [cytosol]. DsbA protein reoxidation reaction (aerobic), encoded by dsbB and dsbA.
- Periplasmic protein disulfide isomerase I (reduced) [periplasm] + Menaquinone 8 [cytosol] -> Periplasmic protein disulfide isomerase I (oxidized) [periplasm] + Menaquinol 8 [cytosol]. DsbA protein reoxidation reaction (anaerobic), encoded by dsbB and dsbA.
- 0.665433 Phosphatidylethanolamine (dihexadecanoyl, n-C16:0) [periplasm] + 0.784309 Phosphatidylethanolamine (dihexadec-9enoyl, n-C16:1) [periplasm] -> BM_Lipid [cytosol]. Sum of Lipid components of biomass going into the biomass reaction, no gene assigned.
- 0.223559 Two disacharide linked murein units, pentapeptide crosslinked tetrapeptide (A2pm->D-ala) (middle of chain) [periplasm] + 0.313054 KDO(2)-lipid IV(A) [extracellular space] + 0.000884969 Undecaprenyl diphosphate [cytosol] -> BM_CellWall [cytosol]. Sum of CellWall components of biomass going into the biomass reaction, no gene assigned.